Pathway: Degradation of aromatic compounds - Streptomyces yunnanensis
KEGG pathway syun01220
Organism: Streptomyces yunnanensis (Prokaryotes > Bacteria > Actinomycetota > Streptomyces)
Derived from the reference map by orthology, which does not show that the pathway is active here.
Class: Pathway map

## Xylene degradation, xylene => methylbenzoate (module M00537, partly present)
(1) p-Xylene => 4-Methylbenzyl alcohol. Reaction R05288. No gene is listed for this step.
(2) 4-Methylbenzyl alcohol => p-Tolualdehyde. 4-Methylbenzyl alcohol + NAD+ <=> p-Tolualdehyde + NADH + H+ (R05282, EC 1.1.1.90). Catalysed by aryl-alcohol dehydrogenase: MOV08_40035.
(3) p-Tolualdehyde => Toluate. p-Tolualdehyde + NADP+ + H2O <=> Toluate + NADPH + H+ (R05289, EC 1.2.1.28). Catalysed by benzaldehyde dehydrogenase (NAD): MOV08_11735.
(4) New starting compound: o-Xylene => 2-Methylbenzyl alcohol. Reaction R05442. No gene is listed for this step.
(5) 2-Methylbenzyl alcohol => 2-Methylbenzaldehyde. 2-Methylbenzyl alcohol + NAD+ <=> 2-Methylbenzaldehyde + NADH + H+ (R05348, EC 1.1.1.90). Catalysed by aryl-alcohol dehydrogenase: MOV08_40035.
(6) 2-Methylbenzaldehyde => o-Toluate. 2-Methylbenzaldehyde + NADP+ + H2O <=> o-Toluate + NADPH + H+ (R05663, EC 1.2.1.28). Catalysed by benzaldehyde dehydrogenase (NAD): MOV08_11735.
(7) New starting compound: m-Xylene => 3-Methylbenzyl alcohol. Reaction R05443. No gene is listed for this step.
(8) 3-Methylbenzyl alcohol => 3-Methylbenzaldehyde. 3-Methylbenzyl alcohol + NAD+ <=> 3-Methylbenzaldehyde + NADH + H+ (R05347, EC 1.1.1.90). Catalysed by aryl-alcohol dehydrogenase: MOV08_40035.
(9) 3-Methylbenzaldehyde => m-Methylbenzoate. 3-Methylbenzaldehyde + NADP+ + H2O <=> m-Methylbenzoate + NADPH + H+ (R05664, EC 1.2.1.28). Catalysed by benzaldehyde dehydrogenase (NAD): MOV08_11735.

## Toluene degradation, toluene => benzoate (module M00538, partly present)
(1) Toluene => Benzyl alcohol. Reaction R02550. No gene is listed for this step.
(2) Benzyl alcohol => Benzaldehyde. Benzyl alcohol + NAD+ <=> Benzaldehyde + NADH + H+ (R01763, EC 1.1.1.90). Catalysed by aryl-alcohol dehydrogenase: MOV08_40035.
(3) Benzaldehyde => Benzoate. Benzaldehyde + NAD+ + H2O <=> Benzoate + NADH + H+ (R01419, EC 1.2.1.28). Catalysed by benzaldehyde dehydrogenase (NAD): MOV08_11735.

## Further reactions
* 2-Hydroxymuconate <=> gamma-Oxalocrotonate (R03966, EC 5.3.2.6). Catalysed by 4-oxalocrotonate tautomerase: pptA (MOV08_06935).
* 2-Hydroxy-5-methyl-cis,cis-muconate <=> 2-Oxo-5-methyl-cis-muconate (R05389, EC 5.3.2.6). Catalysed by 4-oxalocrotonate tautomerase: pptA.
* trans-Cinnamate => cis-3-(3-Carboxyethenyl)-3,5-cyclohexadiene-1,2-diol. trans-Cinnamate + Oxygen + NADH + H+ <=> cis-3-(3-Carboxyethenyl)-3,5-cyclohexadiene-1,2-diol + NAD+ (R06783, EC 1.14.12.19). Catalysed by 3-phenylpropionate/trans-cinnamate dioxygenase ferredoxin reductase component: MOV08_28110, MOV08_29845; 3-phenylpropionate/trans-cinnamate dioxygenase ferredoxin component: MOV08_30765, MOV08_36295.
* 5-Carboxymethyl-2-hydroxymuconate <=> 5-Carboxy-2-oxohept-3-enedioate (R04379, EC 5.3.3.10). Catalysed by 5-carboxymethyl-2-hydroxymuconate isomerase: MOV08_03410, MOV08_40270.
* 2-Oxo-2,3-dihydrofuran-5-acetate => 3-Oxoadipate. 2-Oxo-2,3-dihydrofuran-5-acetate + H2O <=> 3-Oxoadipate (R02991, EC 3.1.1.24). Catalysed by 3-oxoadipate enol-lactonase: pcaD (MOV08_32570); 3-oxoadipate enol-lactonase / 4-carboxymuconolactone decarboxylase: pcaC (MOV08_10790), pcaD (MOV08_11360).
* 3,4-Dihydroxybenzoate => 3-Carboxy-cis,cis-muconate. 3,4-Dihydroxybenzoate + Oxygen <=> 3-Carboxy-cis,cis-muconate (R01631, EC 1.13.11.3). Catalysed by protocatechuate 3,4-dioxygenase, alpha subunit: pcaG (MOV08_11370); protocatechuate 3,4-dioxygenase, beta subunit: pcaH (MOV08_11375), pcaH (MOV08_40575).
* 3-Carboxy-cis,cis-muconate => 2-Carboxy-2,5-dihydro-5-oxofuran-2-acetate. 2-Carboxy-2,5-dihydro-5-oxofuran-2-acetate <=> 3-Carboxy-cis,cis-muconate (R03307, EC 5.5.1.2). Catalysed by 3-carboxy-cis,cis-muconate cycloisomerase: pcaB (MOV08_40580).
* 2-Carboxy-2,5-dihydro-5-oxofuran-2-acetate => 2-Oxo-2,3-dihydrofuran-5-acetate. 2-Carboxy-2,5-dihydro-5-oxofuran-2-acetate <=> 2-Oxo-2,3-dihydrofuran-5-acetate + CO2 (R03470, EC 4.1.1.44). Catalysed by 4-carboxymuconolactone decarboxylase: MOV08_06735; 3-oxoadipate enol-lactonase / 4-carboxymuconolactone decarboxylase: pcaC, pcaD.
* 4-Hydroxybenzoate => 3,4-Dihydroxybenzoate. 4-Hydroxybenzoate + Oxygen + NADPH + H+ <=> 3,4-Dihydroxybenzoate + NADP+ + H2O (R01298, EC 1.14.13.2). Catalysed by p-hydroxybenzoate 3-monooxygenase: MOV08_11355, MOV08_34075.
* 3-Hydroxybenzaldehyde => 3-Hydroxybenzoate. 3-Hydroxybenzaldehyde + NAD+ + H2O <=> 3-Hydroxybenzoate + NADH + H+ (R07667, EC 1.2.1.28). Catalysed by benzaldehyde dehydrogenase (NAD): MOV08_11735.
* Phenol => 4-Hydroxybenzoate. 4-Hydroxybenzoate <=> Phenol + CO2 (R01238, EC 4.1.1.61). Catalysed by flavin prenyltransferase: MOV08_23205, MOV08_32595.
* Adipate semialdehyde => Adipate. Adipate semialdehyde + NADP+ + H2O <=> Adipate + NADPH + H+ (R05099, EC 1.2.1.4). Catalysed by NADP-dependent aldehyde dehydrogenase: MOV08_30870.
* Phenylpropanoate => cis-3-(Carboxy-ethyl)-3,5-cyclo-hexadiene-1,2-diol. Phenylpropanoate + Oxygen + NADH + H+ <=> cis-3-(Carboxy-ethyl)-3,5-cyclo-hexadiene-1,2-diol + NAD+ (R06782, EC 1.14.12.19). Catalysed by 3-phenylpropionate/trans-cinnamate dioxygenase ferredoxin reductase component: MOV08_28110, MOV08_29845; 3-phenylpropionate/trans-cinnamate dioxygenase ferredoxin component: MOV08_30765, MOV08_36295.
* 1-Hydroxymethylnaphthalene => 1-Naphthaldehyde. 1-Hydroxymethylnaphthalene + NAD+ <=> 1-Naphthaldehyde + NADH + H+ (R06917, EC 1.1.1.1). Catalysed by S-(hydroxymethyl)glutathione dehydrogenase / alcohol dehydrogenase: MOV08_28875, MOV08_31825; alcohol dehydrogenase, propanol-preferring: MOV08_04740.
* (2-Naphthyl)methanol => 2-Naphthaldehyde. (2-Naphthyl)methanol + NAD+ <=> 2-Naphthaldehyde + NADH + H+ (R06927, EC 1.1.1.1). Catalysed by S-(hydroxymethyl)glutathione dehydrogenase / alcohol dehydrogenase: MOV08_28875, MOV08_31825; alcohol dehydrogenase, propanol-preferring: MOV08_04740.
